Nitrogen metabolism in an organism or community that the file does not name
Subsystem of ModelinRefCondition_2shchc_c (bgoli/cbmpy-dev), a genome-scale metabolic model of an organism or community that the file does not name. It holds 5 reactions.
The model file names no subsystems; reactions are grouped by the subsystem or pathway that their identifiers have in BiGG, VMH, KEGG or MetaCyc, so a group may be only a fragment of its pathway.

reaction | equation | compartment | EC | gene rule | PMID
NAR_syn: ferredoxin-nitrate reductase | 2 H+ + 2 Reduced ferredoxin + Nitrate → H2O + 2 Oxidized ferredoxin + Nitric acid | cytosol | 1.7.7.2 | - | -
NOR_syn: Ferredoxin-Nitrite Reductase | 8 H+ + 6 Reduced ferredoxin + Nitric acid → 2 H2O + Ammonium + 6 Oxidized ferredoxin | cytosol | 1.7.7.1 | - | -
CYNTAH: Cyanate aminohydrolase | 3 H+ + Bicarbonate + Cyanate → 2 CO2 + Ammonium | cytosol | 4.2.1.104 | - | -
GLMS_syn: L-glutamate_ferredoxin oxidoreductase | 2 H+ + 2-Oxoglutarate + L-Glutamine + 2 Reduced ferredoxin → 2 L-Glutamate + 2 Oxidized ferredoxin | cytosol | 1.4.7.1 | - | -
GLYCL_2: glycine cleavage system, cytosol | NADH + CO2 + Ammonium + 5,10-Methylenetetrahydrofolate → NAD+ + 5,6,7,8-Tetrahydrofolate + Glycine | cytosol | 1.4.4.2, 1.8.1.4, 2.1.2.10 | - | -